Folate Metabolism in an organism or community that the file does not name
Subsystem of Dyella79_base (Unsaif/metabolic_modelling_advancements), a genome-scale metabolic model of an organism or community that the file does not name. It holds 11 reactions and 7 genes.
The model file names no subsystems; reactions are grouped by the subsystem or pathway that their identifiers have in BiGG, VMH, KEGG or MetaCyc, so a group may be only a fragment of its pathway.

reaction | equation | compartment | EC | gene rule | PMID
Alkaline phosphatase  Dihydroneopterin | 2-Amino-4-hydroxy-6-(erythro-1,2,3-trihydroxypropyl)dihydropteridine triphosphate + 3 H2O → Dihydroneopterin + 2 H+ + 3 Phosphate | cytosol | 3.1.3.1 | WP_081804993.1 | -
Glycolaldehyde dehydrogenase | Glycolaldehyde + H2O + NAD+ → Glycolate + 2 H+ + NADH | cytosol | 1.2.1.21 | - | -
2-amino-4-hydroxy-6-hydroxymethyldihydropteridine diphosphokinase | ATP + 2 Amino 4 hydroxy 6 hydroxymethyl 7 8 dihydropteridine → AMP + H+ + 2 Amino 4 hydroxy 6 hydroxymethyl 7 8 dihydropteridine diphosphate | cytosol | - | - | -
Dihydropteroate synthase | 4-Aminobenzoate + 2 Amino 4 hydroxy 6 hydroxymethyl 7 8 dihydropteridine diphosphate → Dihydropteroate + Diphosphate | cytosol | 2.5.1.15 | WP_035323816.1 | -
Methylenetetrahydrofolate dehydrogenase (NADP) | 5,10-Methylenetetrahydrofolate + NADP+ ⇌ 5,10-Methenyltetrahydrofolate + NADPH | cytosol | 1.5.1.5 | WP_026634317.1 | -
Methenyltetrahydrofolate cyclohydrolase | H2O + 5,10-Methenyltetrahydrofolate ⇌ 10-Formyltetrahydrofolate + H+ | cytosol | 3.5.4.9 | WP_026634317.1 | -
Tetrahydrofolate aminomethyltransferase | H2O + 5,10-Methenyltetrahydrofolate → 5-Formyltetrahydrofolate + H+ | cytosol | 2.1.2.10 | WP_026633609.1 | -
5 formethyltetrahydrofolate cyclo ligase | 5-Formyltetrahydrofolate + ATP → ADP + 5,10-Methenyltetrahydrofolate + Phosphate | cytosol | 6.3.3.2 | WP_026633836.1 | -
5 10 methylenetetrahydrofolatereductase  NADPH | 2 H+ + 5,10-Methylenetetrahydrofolate + NADPH → 5-Methyltetrahydrofolate + NADP+ | cytosol | 1.5.1.20 | WP_026633761.1 | -
Dihydrofolate reductase | 7,8-Dihydrofolate + NADP+ ⇌ NADPH + Folate | cytosol | - | WP_026633492.1 | -
Folate reductase | NADPH + Folate → 7,8-Dihydrofolate + NADP+ | cytosol | 1.5.1.3 | WP_026633492.1 | -